Thiamine metabolism in an organism or community that the file does not name
Subsystem of 1352.14893 (emmamglass/ProbioticsAndWomensHealth), a genome-scale metabolic model of an organism or community that the file does not name. It holds 6 reactions and 6 genes.
The model file names no subsystems; reactions are grouped by the subsystem or pathway that their identifiers have in BiGG, VMH, KEGG or MetaCyc, so a group may be only a fragment of its pathway.
Identifiers like efc:EFAU004_00860 are KEGG genes, often of other species, which seem to stand in for this genome's matching genes.

1. 1-Deoxy-D-Xylulose-5-Phosphate Synthase (rxn27845_c), EC 2.2.1.7
   Pyruvate + H+ + Glyceraldehyde3-phosphate → 1-deoxy-D-xylulose5-phosphate + CO2  (cytosol)
   Genes: efc:EFAU004_00860

2. Hydroxymethylpyrimidine Kinase (Phosphorylating) (rxn28046_c), EC 2.7.1.49
   Toxopyrimidine + ATP ⇌ ADP + H+ + 4-Amino-5-phosphomethyl-2-methylpyrimidine  (cytosol)
   Genes: efm:M7W_1573

3. Hydroxymethylpyrimidine Phosphokinase (rxn28109_c), EC 2.7.4.7
   4-Amino-5-phosphomethyl-2-methylpyrimidine + ATP ⇌ 4-Amino-2-methyl-5-diphosphomethylpyrimidine + ADP  (cytosol)
   Genes: efm:M7W_1573

4. Rxnqt-4191.D (rxn33098_c), EC 3.1.3.-, 3.1.3.100, 3.1.3.2
   Thiamine phosphate + H2O → Thiamin + Phosphate + H+  (cytosol)
   Genes: efc:EFAU004_02617 or pvs:A1sIA79_00880 or psuu:Psuf_007680

5. Thiamine Pyrophosphokinase (rxn32226_c), EC 2.7.6.2
   ATP + Thiamin ⇌ AMP + TPP + H+  (cytosol)
   Genes: efc:EFAU004_02615

6. Thiamin Diphosphate Phosphohydrolase (rxn31790_c), EC 3.6.1.15
   H2O + TPP ⇌ Phosphate + H+ + Thiamine phosphate  (cytosol)
   Genes: efc:EFAU004_02617 or pvs:A1sIA79_00880 or psuu:Psuf_007680